One subsystem of 927787.3 (emmamglass/ProbioticsAndWomensHealth), a genome-scale metabolic model of Microbulbifer mangrovi: 10 reactions and 9 genes.
The model file names no subsystems; reactions are grouped by the subsystem or pathway that their identifiers have in BiGG, VMH, KEGG or MetaCyc, so a group may be only a fragment of its pathway.
Gene identifiers with a prefix, such as mhyd:GTQ55_03580, appear to be sequence matches in KEGG and can belong to other species.

reaction | equation | compartment | EC | gene rule | PMID
GTP 7,8-8,9-dihydrolase (diphosphate-forming) | 3 H2O + GTP => 2,5-Diamino-6-(5'-phosphoribosylamino)-4-pyrimidineone + PPi + Formate + 3 H+ | cytosol | 3.5.4.25 | mhyd:GTQ55_03580 or arn:CGK93_10245 or maga:Mag101_03040 | -
2,5-Diamino-6-hydroxy-4-(5-phosphoribosylamino)-pyrimidine 2-aminohydrolase | H2O + H+ + 2,5-Diamino-6-(5'-phosphoribosylamino)-4-pyrimidineone => 5-Amino-6--5-phosphoribosylaminouracil + NH3 | cytosol | 3.5.4.26 | maga:Mag101_03030 | -
5-Amino-6-(5-Phosphoribitylamino)Uracil:Nadp+ 1'-Oxidoreductase | 5-Amino-6--5-phosphoribitylaminouracil + NADP <=> NADPH + H+ + 5-Amino-6--5-phosphoribosylaminouracil | cytosol | 1.1.1.193 | maga:Mag101_03030 | -
5-amino-6-(5-phosphoribitylamino)uracil phosphatase | H2O + 5-Amino-6--5-phosphoribitylaminouracil => Phosphate + 4--1-D-Ribitylamino-5-aminouracil | cytosol | 3.1.3.-, 3.1.3.104 | erm:EYR00_04730 | -
5-amino-6-(D-ribitylamino)uracil butanedionetransferase | 4--1-D-Ribitylamino-5-aminouracil + 3-4-dihydroxy-2-butanone4-phosphate => 6-7-Dimethyl-8--1-D-ribityllumazine + 2 H2O + Phosphate + H+ | cytosol | 2.5.1.78 | mhyd:GTQ55_03555 | -
6,7-Dimethyl-8-(1-D-ribityl)lumazine:6,7-dimethyl-8-(1-D-ribityl) | H+ + 2 6-7-Dimethyl-8--1-D-ribityllumazine => Riboflavin + 4--1-D-Ribitylamino-5-aminouracil | cytosol | 2.5.1.9 | mhyd:GTQ55_03545 | -
ATP:riboflavin 5'-phosphotransferase | Riboflavin + ATP <=> ADP + FMN | cytosol | 2.7.1.26 | mhyd:GTQ55_04110 or sbr:SY1_23010 | -
ATP:FMN adenylyltransferase | ATP + FMN => PPi + FAD | cytosol | 2.7.7.2 | mhyd:GTQ55_04110 or sbr:SY1_23010 | -
Fmn Hydrolase | H2O + FMN => Phosphate + H+ + Riboflavin | cytosol | 3.1.3.-, 3.1.3.102, 3.1.3.2 | erm:EYR00_04730 | -
3,4-Dihydroxy-2-butanone 4-phosphate synthase | D-Ribulose5-phosphate => Formate + H+ + 3-4-dihydroxy-2-butanone4-phosphate | cytosol | 4.1.99.12 | maga:Mag101_03040 | -

Subsystem: Riboflavin metabolism